De Novo Triacylglycerol Biosynthesis TG(18:0/14:0/20:3(8Z,11Z,14Z)) (SMP0159357)

Organism: Bos taurus
Category: Metabolite Pathway / Metabolic
Propagated by homology from SMP0032934

Reactions among these elements:
1. Dihydroxyacetone phosphate + NADH => Glycerol 3-phosphate + NAD; catalysed by Glycerol-3-phosphate dehydrogenase [NAD(+)], cytoplasmic (GPD1)
2. Stearoyl-CoA + Glycerol 3-phosphate => Coenzyme A + LysoPA(18:0/0:0); catalysed by Glycerol-3-phosphate acyltransferase (GNPAT), glycerol-3-phosphate acyltransferase
3. LysoPA(18:0/0:0) + Tetradecanoyl-CoA  => Coenzyme A + PA(18:0/14:0); catalysed by 1-Acyl-sn-glycerol-3-phosphate acyltransferase
4. PA(18:0/14:0) + Water => DG(18:0/14:0/0:0) + Phosphate; catalysed by Phosphatidate phosphatase
5. DG(18:0/14:0/0:0) + Dihomo-γ-Linolenoyl-CoA => TG(18:0/14:0/20:3(8Z,11Z,14Z)) + Coenzyme A; catalysed by Diacylglycerol O-acyltransferase

Proteins:
Glycerol-3-phosphate dehydrogenase [NAD(+)], cytoplasmic (GPD1, Q5EA88)

Metabolites:
Coenzyme A; DG(18:0/14:0/0:0); Dihomo-γ-Linolenoyl-CoA; Dihydroxyacetone phosphate; Glycerol 3-phosphate; Hydrogen Ion; LysoPA(18:0/0:0); NAD; NADH; PA(18:0/14:0); Phosphate; Stearoyl-CoA; Tetradecanoyl-CoA ; TG(18:0/14:0/20:3(8Z,11Z,14Z)); Water

Summary:
A triglyceride (TG, triacylglycerol, TAG, or triacylglyceride) is an ester derived from glycerol and three fatty acids. Triglycerides are the main constituents of body fat in humans and other animals, as well as vegetable fat. They are also present in the blood to enable the bidirectional transference of adipose fat and blood glucose from the liver, and are a major component of human skin oils. (Wikipedia) De novo biosynthesis of triglycerides is also known as the phosphatidic acid pathway, and it is mainly associated with the liver and adipose tissue. All membrane-localized enzymes are coloured dark green in the image. First, dihydroxyacetone phosphate (or glycerone phosphate) from glycolysis is used by the cytosolic enzyme glycerol-3-phosphate dehydrogenase [NAD(+)] to synthesize sn-glycerol 3-phosphate. Second, the mitochondrial outer membrane enzyme glycerol-3-phosphate acyltransferase esterifies an acyl-group to the sn-1 position of sn-glycerol 3-phosphate to form 1-acyl-sn-glycerol 3-phosphate (lysophosphatidic acid or LPA). The next three steps are localized to the endoplasmic reticulum membrane. The enzyme 1-acyl-sn-glycerol-3-phosphate acyltransferase converts LPA into phosphatidic acid (1,2-diacyl-sn-glycerol 3-phosphate) by esterifying an acyl-group to the sn-2 position of the glycerol backbone. Next, magnesium-dependent phosphatidate phosphatase catalyzes the conversion of phosphatidic acid into diacylglycerol. Last, the enzyme diacylglycerol O-acyltransferase synthesizes triacylglycerol from diacylglycerol and a fatty acyl-CoA.

References:
PMID 16305752, PMID 16276094, PMID 11860120, PMID 19393038, PMID 11827942, PMID 12077321